Pathway: Fructose and mannose metabolism - Bacillus cereus F837/76
KEGG pathway bcf00051
Organism: Bacillus cereus F837/76 (Prokaryotes > Bacteria > Bacilli > Bacillus)
Projected from a reference pathway through KEGG orthologs, so not all of it need apply to this organism.
Class: Metabolism > Carbohydrate metabolism

GDP-Man biosynthesis, Fru-6P => GDP-Man (module M01000, complete in this genome)
(1) D-Fructose 6-phosphate <=> D-Mannose 6-phosphate. D-Mannose 6-phosphate <=> D-Fructose 6-phosphate (R00772, EC 5.3.1.8). Catalysed by mannose-6-phosphate isomerase: bcf_26370, bcf_26400.
(2) D-Mannose 6-phosphate <=> D-Mannose 1-phosphate (R01818, EC 5.4.2.8). Catalysed by mannose-1-phosphate guanylyltransferase / phosphomannomutase: bcf_21215.
(3) D-Mannose 1-phosphate => GDP-mannose. GTP + D-Mannose 1-phosphate <=> Diphosphate + GDP-mannose (R00885, EC 2.7.7.13). Catalysed by mannose-1-phosphate guanylyltransferase: bcf_26405; mannose-1-phosphate guanylyltransferase / phosphomannomutase: bcf_21215.

Further reactions
* D-Fructose => D-Fructose 6-phosphate. ATP + D-Fructose <=> ADP + D-Fructose 6-phosphate (R00760, EC 2.7.1.4). Catalysed by fructokinase: bcf_03970.
* D-Fructose 6-phosphate => D-Fructose 1,6-bisphosphate. ATP + D-Fructose 6-phosphate <=> ADP + D-Fructose 1,6-bisphosphate (R00756, EC 2.7.1.11). Catalysed by 6-phosphofructokinase 1: bcf_23035.
* D-Fructose 1,6-bisphosphate => D-Fructose 6-phosphate. D-Fructose 1,6-bisphosphate + H2O <=> D-Fructose 6-phosphate + Orthophosphate (R00762, EC 3.1.3.11). Catalysed by fructose-1,6-bisphosphatase II: bcf_24855, bcf_26770.
* D-Fructose 1,6-bisphosphate <=> D-Glyceraldehyde 3-phosphate. D-Fructose 1,6-bisphosphate <=> Glycerone phosphate + D-Glyceraldehyde 3-phosphate (R01068, EC 4.1.2.13). Catalysed by fructose-bisphosphate aldolase, class II: bcf_12600, bcf_26780.
* D-Glyceraldehyde 3-phosphate <=> Glycerone phosphate (R01015, EC 5.3.1.1). Catalysed by triosephosphate isomerase (TIM): bcf_25615.
* D-Fructose 1-phosphate <=> Glycerone phosphate + D-Glyceraldehyde (R02568, EC 4.1.2.13). Catalysed by fructose-bisphosphate aldolase, class II: bcf_12600, bcf_26780.
* D-Glyceraldehyde => D-Glyceraldehyde 3-phosphate. ATP + D-Glyceraldehyde <=> ADP + D-Glyceraldehyde 3-phosphate (R01059, EC 2.7.1.28). Catalysed by triose/dihydroxyacetone kinase / FAD-AMP lyase (cyclizing): bcf_04880.
* D-Fructose 1-phosphate => D-Fructose 1,6-bisphosphate. ATP + D-Fructose 1-phosphate <=> ADP + D-Fructose 1,6-bisphosphate (R13203, EC 2.7.1.56). Catalysed by 1-phosphofructokinase: bcf_18430.
* D-Fructose => D-Fructose 1-phosphate. Protein N(pi)-phospho-L-histidine + D-Fructose <=> Protein histidine + D-Fructose 1-phosphate (R03232, EC 2.7.1.202). Catalysed by fructose PTS system EIIBC or EIIC component: bcf_18425.
* D-Mannose => D-Mannose 6-phosphate. Protein N(pi)-phospho-L-histidine + D-Mannose <=> Protein histidine + D-Mannose 6-phosphate (R02630, EC 2.7.1.191). Catalysed by mannose PTS system EIIBCA component: bcf_26375.
* L-Fuculose 1-phosphate => (S)-Lactaldehyde + Glycerone phosphate. L-Fuculose 1-phosphate <=> Glycerone phosphate + (S)-Lactaldehyde (R02262, EC 4.1.2.17). Catalysed by L-fuculose-phosphate aldolase: bcf_01970.
* D-Allose 6-phosphate <=> D-Allulose 6-phosphate (R09030, EC 5.3.1.6). Catalysed by ribose 5-phosphate isomerase B: bcf_26680.

Modules complete in this genome
* GDP-Man biosynthesis, Fru-6P => GDP-Man (M01000)
